Methane metabolism in Yersinia ruckeri
Subsystem of KBase model GCF_000964565.1, a genome-scale metabolic model of Yersinia ruckeri. It holds 3 reactions and 5 genes.
The model file names no subsystems; reactions are grouped by the subsystem or pathway that their identifiers have in BiGG, VMH, KEGG or MetaCyc, so a group may be only a fragment of its pathway.

1. ATP:D-fructose-6-phosphate 1-phosphotransferase (rxn00545_c0), EC 2.7.1.11
   ATP + D-fructose-6-phosphate ⇌ ADP + H+ + D-fructose-1,6-bisphosphate  (cytosol)
   Genes: UGYR_RS07385 or UGYR_RS09780
   KEGG R00756

2. D-Fructose-1,6-bisphosphate 1-phosphohydrolase (rxn00549_c0), EC 3.1.3.11
   H2O + D-fructose-1,6-bisphosphate → Phosphate + D-fructose-6-phosphate  (cytosol)
   Genes: UGYR_RS09745 or UGYR_RS11940
   KEGG R00762

3. D-fructose-1,6-bisphosphate D-glyceraldehyde-3-phosphate-lyase (glycerone-phosphate-forming) (rxn00786_c0), EC 4.1.2.13
   D-fructose-1,6-bisphosphate ⇌ Glycerone-phosphate + Glyceraldehyde3-phosphate  (cytosol)
   Genes: UGYR_RS07170
   KEGG R01068